One subsystem of Citrobacter_youngae_Metacyc (JunGeng/Microbiota-D3), a genome-scale metabolic model of Citrobacter youngae: 3 reactions and 4 genes.

1. enoyl-CoA hydratase;(3S)-3-hydroxyacyl-CoA hydro-lyase;2-enoyl-CoA hydratase;Enoyl-CoA hydratase, mitochondrial, EC 4.2.1.17
   trans-2,3-dehydroacyl-CoA + H2O → (3S)-3-hydroxyacyl-CoA  (system)
   Genes: WP_124022104.1 or WP_126320156.1

2. 3-hydroxyacyl-CoA dehydrogenase;(S)-3-hydroxyacyl-CoA:NAD+ oxidoreductase;Hydroxyacyl-coenzyme A dehydrogenase, mitochondrial;3S-hydroxyacyl-CoA dehydrogenase;3-hydroxyacyl-CoA dehydrogenase type-2, EC 1.1.1.35
   (3S)-3-hydroxyacyl-CoA + NAD+ → 3-KETOACYL-COA + NADH + H+  (system)
   Genes: WP_124022104.1 or WP_126320156.1

3. fatty acid:CoA ligase (AMP-forming);Long-chain-fatty-acid--CoA ligase 5;fatty acid-CoA ligase;Long-chain-fatty-acid--CoA ligase ACSBG1;short chain acyl-CoA synthetase;Long-chain-fatty-acid--CoA ligase 6;fatty acyl-CoA synthetase;Long-chain-fatty-acid--CoA ligase 3;2,3,4-saturated fatty acyl-CoA ligase;long-chain acyl-CoA synthetase;Long-chain-fatty-acid--CoA ligase ACSBG2;Long-chain-fatty-acid--CoA ligase 4, EC 6.2.1.3
   ATP + CoA + CPD66-39 → AMP + diphosphate + Saturated-Fatty-Acyl-CoA  (system)
   Genes: fadD or WP_124021721.1

Genes: WP_124022104.1, WP_126320156.1, fadD, WP_124021721.1

Subsystem: fatty acid beta-oxidation II (peroxisome)